SRR9205896.asm1 (Gibbons-Lab/2021_microbiome_course_data): Inorganic Ion Transport and Metabolism
Organism: an organism or community that the file does not name
54 reactions and 52 genes.
The model file names no subsystems; reactions are grouped by the subsystem or pathway that their identifiers have in BiGG, VMH, KEGG or MetaCyc, so a group may be only a fragment of its pathway.

1. Calcium / sodium antiporter (1:1) (CAt6pp)
   Calcium [cytosol] + Sodium [periplasm] <-> Calcium [periplasm] + Sodium [cytosol]
   Genes: k141_38_58

2. Copper (Cu+2) ABC transporter (periplasm) (CU2abcpp), EC 3.6.3.4
   ATP [cytosol] + Copper [cytosol] + H2O [cytosol] -> ADP [cytosol] + Copper [periplasm] + H+ [cytosol] + Phosphate [cytosol]
   Genes: k141_105_3 or k141_2_138

3. 23dhbsz3  Fe III import (DHBSZ3FEtonex)
   2-3-dihydroxybenzoylserine trimer-Fe-III [extracellular space] + H+ [periplasm] -> 2-3-dihydroxybenzoylserine trimer-Fe-III [periplasm] + H+ [cytosol]
   Genes: k141_43_11

4. 23dhbsz3 Fe III transport via ABC system periplasm (DHBSZ3FEabcpp)
   ATP [cytosol] + 2-3-dihydroxybenzoylserine trimer-Fe-III [periplasm] + H2O [cytosol] -> ADP [cytosol] + 2-3-dihydroxybenzoylserine trimer-Fe-III [cytosol] + H+ [cytosol] + Phosphate [cytosol]
   Genes: k141_144_264 and k141_39_8

5. Fe3dhbzs3 Fe III reduction and offloading (FEDHBZS3R1)
   Flavin adenine dinucleotide reduced + 2 2-3-dihydroxybenzoylserine trimer-Fe-III -> 2 2-3-dihydroxybenzoylserine trimer + Flavin adenine dinucleotide oxidized + 2 Fe2+ + 4 H+  (cytosol)

6. 23DHBS polymer hydrolase (DHBZS3H)
   2-3-dihydroxybenzoylserine trimer + H2O -> 2-3-dihydroxybenzoylserine dimer + 2,3-dihydroxybenzoylserine + H+  (cytosol)

7. 23DHBS polymer hydrolase (DHBZS2H)
   2-3-dihydroxybenzoylserine dimer + H2O -> 2 2,3-dihydroxybenzoylserine + H+  (cytosol)

8. Iron (II) transport via ABC system (periplasm) (FE2abcpp)
   ATP [cytosol] + Fe2+ [periplasm] + H2O [cytosol] -> ADP [cytosol] + Fe2+ [cytosol] + H+ [cytosol] + Phosphate [cytosol]
   Genes: k141_134_199 or k141_91_150

9. Iron (II) transport in via proton symport (periplasm) (FE2t2pp)
   Fe2+ [periplasm] + H+ [periplasm] -> Fe2+ [cytosol] + H+ [cytosol]
   Genes: k141_116_59

10. Iron transport from ferric-dicitrate via ABC system (periplasm) (FE3DCITabcpp)
   ATP [cytosol] + Fe(III)dicitrate [periplasm] + H2O [cytosol] -> ADP [cytosol] + 2 Citrate [cytosol] + Iron (Fe3+) [cytosol] + H+ [cytosol] + Phosphate [cytosol]
   Genes: k141_39_9 or (k141_134_32 and k141_39_8) or (k141_144_264 and k141_39_8)

11. Fe-enterobactin transport via ABC system (periplasm) (FEENTERabcpp), EC 3.6.3.34
   ATP [cytosol] + Fe-enterobactin [periplasm] + H2O [cytosol] -> ADP [cytosol] + Fe-enterobactin [cytosol] + H+ [cytosol] + Phosphate [cytosol]
   Genes: k141_144_264 and k141_39_8

12. Fe-enterobactin reduction (Fe(III)-unloading) (FEENTERR1)
   Flavin adenine dinucleotide reduced + 2 Fe-enterobactin -> 2 Enterochelin + Flavin adenine dinucleotide oxidized + 2 Fe2+ + 2 H+  (cytosol)

13. Enterochelin transport (secretion periplasm) (FEENTERtex)
   Enterochelin [periplasm] + H+ [periplasm] -> Enterochelin [extracellular space] + H+ [cytosol]

14. Ferroxidase (FEROpp), EC 1.16.3.1
   4 Fe2+ + 4 H+ + O2 -> 4 Iron (Fe3+) + 2 H2O  (periplasm)

15. Iron (III) transport via ABC system (periplasm to cytoplasm) (FE3abcpp), EC 3.6.3.30
   ATP [cytosol] + Iron (Fe3+) [periplasm] + H2O [cytosol] -> ADP [cytosol] + Iron (Fe3+) [cytosol] + H+ [cytosol] + Phosphate [cytosol]
   Genes: k141_134_32 or k141_93_122 or (k141_134_32 and k141_51_30)

16. Mercury (Hg+2) ABC transporter (periplasm) (HG2abcpp)
   ATP [cytosol] + H2O [cytosol] + Mercury charged 2 [cytosol] -> ADP [cytosol] + H+ [cytosol] + Mercury charged 2 [periplasm] + Phosphate [cytosol]
   Genes: k141_105_3

17. Magnesium (+2) transport in via diffusion (MG2tpp)
   Magnesium [periplasm] -> Magnesium [cytosol]
   Genes: k141_115_53 or k141_33_19

18. Magnesium (Mg+2) ABC transporter (ubtake, periplasm) (MG2uabcpp), EC 3.6.3.2
   ATP [cytosol] + H2O [cytosol] + Magnesium [periplasm] -> ADP [cytosol] + H+ [cytosol] + Magnesium [cytosol] + Phosphate [cytosol]
   Genes: k141_35_26 or k141_93_35 or (k141_115_53 and k141_15_38)

19. Manganese Mn2 transport via ABC system periplasm (MNabc_1), EC 3.6.3.35
   ATP [cytosol] + H2O [cytosol] + Manganese [periplasm] -> ADP [cytosol] + H+ [cytosol] + Manganese [cytosol] + Phosphate [cytosol]
   Genes: k141_2_33 or k141_34_14 or k141_54_9 or k141_91_150

20. Sodium proton antiporter (H:NA is 2) (periplasm) (NAt3_2pp)
   2 H+ [periplasm] + Sodium [cytosol] -> 2 H+ [cytosol] + Sodium [periplasm]
   Genes: k141_116_52

21. Sodium transport out via proton antiport (cytoplasm to periplasm) (NAt3pp)
   H+ [periplasm] + Sodium [cytosol] -> H+ [cytosol] + Sodium [periplasm]
   Genes: k141_103_135 or k141_110_107 or k141_124_7 or k141_133_21

22. Ammonia reversible transport (periplasm) (NH4tpp)
   Ammonium [periplasm] <-> Ammonium [cytosol]
   Genes: k141_47_8 (can also be spontaneous)

23. Nitrite transport in via proton symport, reversible (periplasm) (NO2t2rpp)
   H+ [periplasm] + Nitrite [periplasm] -> H+ [cytosol] + Nitrite [cytosol]
   Genes: k141_126_36

24. O2 transport via diffusion (periplasm) (O2tpp)
   O2 [periplasm] <-> O2 [cytosol]
   Genes: none (spontaneous)

25. Phosphate reversible transport via symport (periplasm) (PIt2rpp)
   H+ [periplasm] + Phosphate [periplasm] -> H+ [cytosol] + Phosphate [cytosol]
   Genes: k141_139_34

26. Phosphate export via facillated diffusion (periplasm) (PItpp)
   Phosphate [cytosol] -> Phosphate [periplasm]
   Genes: k141_35_13

27. Phosphate transport via ABC system (uptake, periplasm) (PIuabcpp), EC 3.6.3.27
   ATP [cytosol] + H2O [cytosol] + Phosphate [periplasm] -> ADP [cytosol] + H+ [cytosol] + 2 Phosphate [cytosol]
   Genes: k141_81_15 and k141_81_16 and k141_81_17

28. Salmochelin S4 Fe III transport via ABC system periplasm (SALCHS4FEabcpp)
   ATP [cytosol] + H2O [cytosol] + Salmochelin-S4-Fe-III [periplasm] -> ADP [cytosol] + H+ [cytosol] + Phosphate [cytosol] + Salmochelin-S4-Fe-III [cytosol]
   Genes: k141_144_264 and k141_39_8

29. Salmochelin S4 Fe III reduction Fe III unloading (SALCHS4FER1)
   Flavin adenine dinucleotide reduced + 2 Salmochelin-S4-Fe-III -> Flavin adenine dinucleotide oxidized + 2 Fe2+ + 4 H+ + 2 Salmochelin-S4  (cytosol)

30. Salmochelin S4 transport secretion periplasm (SALCHS4tex)
   H+ [periplasm] + Salmochelin-S4 [periplasm] -> H+ [cytosol] + Salmochelin-S4 [extracellular space]

31. Selenite transport via diffusion, cytosol (SELTt)
   Selenite [extracellular space] <-> Selenite [cytosol]

32. Selenatenate transport via ABC system (periplasm) (SELabcpp)
   ATP [cytosol] + H2O [cytosol] + Selenate [periplasm] -> ADP [cytosol] + H+ [cytosol] + Phosphate [cytosol] + Selenate [cytosol]
   Genes: k141_134_32 or k141_51_30 or k141_69_113

33. SELt
   Selenate [extracellular space] <-> Selenate [cytosol]

34. Selenate transport via proton symport (periplasm) (SELtpp)
   2 H+ [periplasm] + Selenate [periplasm] -> 2 H+ [cytosol] + Selenate [cytosol]
   Genes: k141_51_30

35. Selenite ABC transporter (periplasm) (SLNTabcpp)
   ATP [cytosol] + H2O [cytosol] + Selenite [periplasm] -> ADP [cytosol] + H+ [cytosol] + Phosphate [cytosol] + Selenite [cytosol]
   Genes: k141_51_30

36. Selenite transport via proton symport (periplasm) (SLNTtpp)
   H+ [periplasm] + Selenite [periplasm] -> H+ [cytosol] + Selenite [cytosol]
   Genes: k141_51_30

37. Sulfate transport in via proton symport (periplasm to cytoplasm) (SO4t2pp)
   H+ [periplasm] + Sulfate [periplasm] -> H+ [cytosol] + Sulfate [cytosol]
   Genes: k141_71_23

38. Sulfate transport via ABC system (periplasm) (SULabcpp), EC 3.6.3.25
   ATP [cytosol] + H2O [cytosol] + Sulfate [periplasm] -> ADP [cytosol] + H+ [cytosol] + Phosphate [cytosol] + Sulfate [cytosol]
   Genes: k141_113_2 or k141_135_7 or k141_51_30 or k141_69_113 or k141_81_16 or (k141_113_2 and k141_81_16)

39. Thiosulfate transport via ABC system (periplasm) (TSULabcpp), EC 3.6.3.25
   ATP [cytosol] + H2O [cytosol] + Thiosulfate [periplasm] -> ADP [cytosol] + H+ [cytosol] + Phosphate [cytosol] + Thiosulfate [cytosol]
   Genes: k141_51_30 or k141_69_113

40. Cadmium (Cd+2) ABC transporter (periplasm) (CD2abcpp), EC 3.6.3.3, 3.6.3.46
   ATP [cytosol] + Cadmium [cytosol] + H2O [cytosol] -> ADP [cytosol] + Cadmium [periplasm] + H+ [cytosol] + Phosphate [cytosol]
   Genes: k141_105_3

41. Cadmium (+2) transport in via permease (no H+) (CD2tpp)
   Cadmium [periplasm] -> Cadmium [cytosol]

42. Chloride transport out via proton antiport (2:1) (periplasm) (CLt3_2pp)
   2 Chloride [cytosol] + H+ [periplasm] -> 2 Chloride [periplasm] + H+ [cytosol]
   Genes: k141_139_21 or k141_69_13

43. Chloride ion transport in via diffusion (periplasm) (CLtipp)
   Chloride [periplasm] -> Chloride [cytosol]

44. Cobalt (Co+2) ABC transporter (periplasm) (COBALT2abcpp)
   ATP [cytosol] + Co2+ [cytosol] + H2O [cytosol] -> ADP [cytosol] + Co2+ [periplasm] + H+ [cytosol] + Phosphate [cytosol]
   Genes: k141_105_3 or k141_134_32

45. Cobalt transport in via permease (no H+) (COBALT2tpp)
   Co2+ [periplasm] -> Co2+ [cytosol]
   Genes: k141_33_19

46. Cobalt II transport via ABC system periplasm I (Cobalt2abcppI)
   ATP [cytosol] + Co2+ [periplasm] + H2O [cytosol] -> ADP [cytosol] + Co2+ [cytosol] + H+ [cytosol] + Phosphate [cytosol]
   Genes: k141_103_126 or k141_134_32

47. Potassium ABC transporter (periplasm) (Kabcpp), EC 3.6.3.10, 3.6.3.12
   ATP [cytosol] + H2O [cytosol] + Potassium [periplasm] -> ADP [cytosol] + H+ [cytosol] + Potassium [cytosol] + Phosphate [cytosol]
   Genes: (k141_64_1 and k141_64_2) or (k141_64_1 and k141_64_2 and k141_64_3) or (k141_64_1 and k141_64_2 and k141_64_3 and k141_64_5)

48. Potassium transport out via proton antiport (periplasm) (Kt3pp)
   H+ [periplasm] + Potassium [cytosol] -> H+ [cytosol] + Potassium [periplasm]
   Genes: k141_115_33 or k141_124_7 or k141_70_122

49. Potassium transport in via proton symport (periplasm) (Kt2pp)
   H+ [periplasm] + Potassium [periplasm] -> H+ [cytosol] + Potassium [cytosol]
   Genes: k141_126_44 or k141_139_3 or k141_15_40 or k141_15_52

50. Nickle (Ni+2) ABC transporter (periplasm) (NI2abcpp), EC 3.6.3.24
   ATP [cytosol] + H2O [cytosol] + Nickel [cytosol] -> ADP [cytosol] + H+ [cytosol] + Nickel [periplasm] + Phosphate [cytosol]
   Genes: k141_105_3

51. Nickel (+2) transport in via permease (no H+) (NI2tpp)
   Nickel [periplasm] -> Nickel [cytosol]
   Genes: k141_33_19

52. Nickel transport via ABC system (uptake, periplasm) (NI2uabcpp), EC 3.6.3.24
   ATP [cytosol] + H2O [cytosol] + Nickel [periplasm] -> ADP [cytosol] + H+ [cytosol] + Nickel [cytosol] + Phosphate [cytosol]
   Genes: k141_108_11 or k141_134_32 or k141_144_200 or k141_93_35

53. Zinc (Zn+2) ABC transporter, efflux (periplasm) (ZN2abcpp), EC 3.6.3.5
   ATP [cytosol] + H2O [cytosol] + Zinc [cytosol] -> ADP [cytosol] + H+ [cytosol] + Phosphate [cytosol] + Zinc [periplasm]
   Genes: k141_105_3

54. Zinc (Zn+2) transport via ABC system (periplasm) (ZNabcpp), EC 3.6.3.5
   ATP [cytosol] + H2O [cytosol] + Zinc [periplasm] -> ADP [cytosol] + H+ [cytosol] + Phosphate [cytosol] + Zinc [cytosol]
   Genes: k141_2_33 or k141_54_9 or (k141_54_9 and k141_91_150)